Coenzymes and prosthetic groups in Bacillus infantis NRRL B 14911
Subsystem of EMBL GEMs Bacillus infantis NRRL B 14911, a genome-scale metabolic model of Bacillus infantis NRRL B 14911. It holds 4 reactions and 3 genes.
The model file names no subsystems; reactions are grouped by the subsystem or pathway that their identifiers have in BiGG, VMH, KEGG or MetaCyc, so a group may be only a fragment of its pathway.

1. 4 amino 5 hydroxymethyl 2 methylpyrimidine synthetase (AHMMPS_1)
   5-amino-1-(5-phospho-D-ribosyl)imidazole + H2O → 4-Amino-5-hydroxymethyl-2-methylpyrimidine + Glycolaldehyde + 0.5 O2 + Phosphate  (cytosol)
   Genes: WP_022543563.1

2. Uroporphyrinogen methyltransferase (UPP3MT_2), EC 2.1.1.107
   2 S-Adenosyl-L-methionine + Uroporphyrinogen III → 2 S-Adenosyl-L-homocysteine + 2 H+ + Dihydrosirohydrochlorin  (cytosol)
   Genes: cobA

3. Sirohydrochlorin dehydrogenase  NAD (SHCHD2_1), EC 1.3.1.76
   NAD+ + Dihydrosirohydrochlorin → H+ + NADH + Sirohydrochlorin  (cytosol)

4. Sirohydrochlorin ferrochetalase (SHCHF_2), EC 4.99.1.4
   Fe2+ + Sirohydrochlorin → 2 H+ + Siroheme  (cytosol)
   Genes: WP_009793607.1

Genes: WP_022543563.1, WP_009793607.1, cobA